Alanine and aspartate metabolism in Klebsiella oxytoca 10 5245
Subsystem of AGORA2 Klebsiella oxytoca 10 5245, a genome-scale metabolic model of Klebsiella oxytoca 10 5245, version 2.01. It holds 11 reactions and 24 genes.
Reactions are grouped by the subsystem they have in other AGORA2 strains.

1. Alanine glyoxylate aminotransferase (irreversible), EC 2.6.1.44
   L-alanine + glyoxylate → Glycine + Pyruvate  (cytoplasm)
   Genes: HMPREF9689_RS20910 and HMPREF9689_RS20910

2. Alanine Racemase, EC 5.1.1.1
   L-alanine ⇌ D-alanine  (cytoplasm)
   Genes: 883120.3.2716.peg or 883120.3.5293.peg

3. D-alanine--D-alanine ligase (EC 6.3.2.4)
   2 D-alanine + ATP → ADP + D-Alanyl-D-alanine + H+ + phosphate  (cytoplasm)

4. D-Amino acid dehydrogenase, EC 1.4.99.1
   D-alanine + FAD + H2O → FADH2 + Ammonium + Pyruvate  (cytoplasm)
   Genes: HMPREF9689_RS14880

5. Argininosuccinate Lyase, EC 4.3.2.1
   N(omega)-(L-Arginino)succinate ⇌ L-arginine + Fumarate  (cytoplasm)
   Genes: 883120.3.1584_25.peg or 883120.3.5076_26.peg

6. Argininosuccinate Synthase, EC 6.3.4.5
   L-aspartate + ATP + L-citrulline → AMP + N(omega)-(L-Arginino)succinate + H+ + Diphosphate  (cytoplasm)
   Genes: 883120.3.4354_23.peg

7. Asparagine Synthase (Glutamine-Hydrolysing), EC 6.3.5.4
   L-aspartate + ATP + L-glutamine + H2O → AMP + L-asparagine + L-glutamate + H+ + Diphosphate  (cytoplasm)
   Genes: 883120.3.974_11.peg

8. L-Asparagine Amidohydrolase / Cyanoamino Acid Metabolism / Nitrogen Metabolism Ec:3.5.1.1 Ec:3.5.1.38
   L-asparagine + H2O → L-aspartate + Ammonium  (cytoplasm)
   Genes: 883120.3.1596_15.peg or 883120.3.1636_16.peg or 883120.3.2215_15.peg

9. asparagine synthetase, EC 6.3.1.1
   L-aspartate + ATP + Ammonium → AMP + L-asparagine + H+ + Diphosphate  (cytoplasm)
   Genes: 883120.3.4954.peg

10. L-aspartase, EC 4.3.1.1
   L-aspartate → Fumarate + Ammonium  (cytoplasm)
   Genes: HMPREF9689_RS02150

11. Aspartate Transaminase, EC 2.6.1.1
   2-Oxoglutarate + L-aspartate ⇌ L-glutamate + Oxaloacetate  (cytoplasm)
   Genes: 883120.3.1081.peg or 883120.3.1320.peg or 883120.3.1394.peg or 883120.3.1927.peg or 883120.3.34.peg or 883120.3.3590.peg or 883120.3.4173.peg or 883120.3.667.peg or 883120.3.684.peg or 883120.3.851.peg or 883120.3.852.peg